AGORA2 Bacteroides thetaiotaomicron dnLKV9: Urea cycle
Organism: Bacteroides thetaiotaomicron dnLKV9
10 reactions and 11 genes.

1. N-acetylglutamate synthase (ACGS), EC 2.3.1.1
   Acetyl-CoA + L-glutamate → N-acetyl-L-glutamate(2-) + CoA + H+  (cytosol)
   Genes: 1235785.3.4723_3.peg

2. Acetylornithine deacetylase, reversible (ACODAr), EC 3.5.1.14, 3.5.1.16
   N(2)-acetyl-L-ornithine + H2O ⇌ Acetate + Ornithine  (cytosol)
   Genes: 1235785.3.4720_8.peg

3. L Citrulline N5 carbamoyldihydrolase (CITRH)
   L-citrulline + H2O + 2 H+ ⇌ CO2 + Ammonium + Ornithine  (cytosol)
   Genes: C799_RS03175 or FE838_RS19810 [WP_008763035.1] or C799_RS19850

4. Glycine Amidinotransferase, Cytosolic (GLYAMDTRc), EC 2.1.4.1
   L-arginine + Glycine ⇌ guanidinoacetic acid + Ornithine  (cytosol)
   Genes: C799_RS21925

5. ornithine carbamoyltransferase (OCBT), EC 2.1.3.3
   Carbamoyl phosphate + Ornithine ⇌ L-citrulline + H+ + phosphate  (cytosol)
   Genes: 1235785.3.4681_22.peg

6. Ornithine Decarboxylase (ORNDC), EC 4.1.1.17
   H+ + Ornithine → CO2 + Putrescine  (cytosol)
   Genes: lysA [WP_008762402.1] or C799_RS20410

7. Spermidine Synthase (SPMS), EC 2.5.1.16
   S-Adenosylmethioninamine + Putrescine → 5-Methylthioadenosine + H+ + Spermidine  (cytosol)

8. N-acetyl-g-glutamyl-phosphate reductase (AGPR), EC 1.2.1.38
   2-acetamido-5-oxopentanoate + NADP+ + phosphate ⇌ N-acetyl-L-gamma-glutamyl phosphate(3-) + H+ + NADPH  (cytosol)
   Genes: 1235785.3.3822.peg

9. L-Glutamate 5-Semialdehyde Dehydratase (Spontaneous) (G5SADs)
   L-Glutamate 5-semialdehyde → 1-Pyrroline-5-carboxylate + H2O + H+  (cytosol)

10. 2-Oxoglutaramate Amidohydrolase (r0085), EC 3.5.1.111, 3.5.1.3
   2-oxoglutaramate + H2O → 2-Oxoglutarate + Ammonium  (cytosol)
   Genes: C799_RS10950

Genes: 1235785.3.4723_3.peg, 1235785.3.4720_8.peg, 1235785.3.3822.peg, C799_RS03175, FE838_RS19810, C799_RS19850, C799_RS21925, 1235785.3.4681_22.peg, lysA, C799_RS20410, C799_RS10950